# Inositol phosphate metabolism - Yersinia enterocolitica (type O:5) YE53/03
KEGG pathway yee00562
Organism: Yersinia enterocolitica (type O:5) YE53/03 (Prokaryotes > Bacteria > Enterobacteria > Yersinia)
The steps and any description are KEGG's general ones. This genome's genes are matched to them by orthology.
Class: Metabolism > Carbohydrate metabolism

Reactions:
  1D-myo-Inositol 3-phosphate => myo-Inositol. 1D-myo-Inositol 3-phosphate + H2O <=> myo-Inositol + Orthophosphate (R01187, EC 3.1.3.25). Catalysed by myo-inositol-1(or 4)-monophosphatase: suhB (YE5303_08061), YE5303_19021.
  Inositol 1-phosphate => myo-Inositol. Inositol 1-phosphate + H2O <=> myo-Inositol + Orthophosphate (R01185, EC 3.1.3.25). Catalysed by myo-inositol-1(or 4)-monophosphatase: suhB, YE5303_19021.
  2,4,6/3,5-Pentahydroxycyclohexanone <=> 3D-3,5/4-Trihydroxycyclohexane-1,2-dione. 2,4,6/3,5-Pentahydroxycyclohexanone <=> 3D-3,5/4-Trihydroxycyclohexane-1,2-dione + H2O (R02782, EC 4.2.1.44). Catalysed by inosose dehydratase: YE5303_38561.
  3D-3,5/4-Trihydroxycyclohexane-1,2-dione => 5-Deoxy-D-glucuronate. 3D-3,5/4-Trihydroxycyclohexane-1,2-dione + H2O <=> 5-Deoxy-D-glucuronate (R08603, EC 3.7.1.22). Catalysed by 3D-(3,5/4)-trihydroxycyclohexane-1,2-dione acylhydrolase (decyclizing): YE5303_38591.
  5-Deoxy-D-glucuronate <=> 2-Deoxy-5-keto-D-gluconic acid (R08503, EC 5.3.1.30). Catalysed by 5-deoxy-glucuronate isomerase: YE5303_38621.
  2-Deoxy-5-keto-D-gluconic acid => 2-Deoxy-5-keto-D-gluconic acid 6-phosphate. 2-Deoxy-5-keto-D-gluconic acid + ATP <=> 2-Deoxy-5-keto-D-gluconic acid 6-phosphate + ADP (R05661, EC 2.7.1.92). Catalysed by 5-dehydro-2-deoxygluconokinase: YE5303_38601.
  3-Oxopropanoate => Acetyl-CoA. 3-Oxopropanoate + CoA + NAD+ <=> Acetyl-CoA + CO2 + NADH + H+ (R00705, EC 1.2.1.18, 1.2.1.27). Catalysed by malonate-semialdehyde dehydrogenase (acetylating) / methylmalonate-semialdehyde dehydrogenase: YE5303_38631.
  3-Oxopropanoate => Acetyl-CoA. 3-Oxopropanoate + CoA + NADP+ <=> Acetyl-CoA + CO2 + NADPH + H+ (R00706, EC 1.2.1.18). Catalysed by malonate-semialdehyde dehydrogenase (acetylating) / methylmalonate-semialdehyde dehydrogenase: YE5303_38631.
  Glycerone phosphate => D-Glyceraldehyde 3-phosphate. D-Glyceraldehyde 3-phosphate <=> Glycerone phosphate (R01015, EC 5.3.1.1). Catalysed by triosephosphate isomerase (TIM): tpi (YE5303_42551).
  myo-Inositol 4-phosphate => myo-Inositol. myo-Inositol 4-phosphate + H2O <=> myo-Inositol + Orthophosphate (R01186, EC 3.1.3.25). Catalysed by myo-inositol-1(or 4)-monophosphatase: suhB, YE5303_19021.
  Phytic acid => Inositol 1,2,3,5,6-pentakisphosphate. Phytic acid + H2O <=> Inositol 1,2,3,5,6-pentakisphosphate + Orthophosphate (R03372, EC 3.1.3.26). Catalysed by 4-phytase / acid phosphatase: YE5303_23821.
  1-Keto-D-chiro-inositol <=> 2,4,6/3,5-Pentahydroxycyclohexanone (R09952, EC 5.3.99.11). Catalysed by 2-keto-myo-inositol isomerase: YE5303_38641.
